Pathway: Streptomycin biosynthesis - Listeria monocytogenes N53-1 (serotype 1/2a)
KEGG pathway lmob00521
Organism: Listeria monocytogenes N53-1 (serotype 1/2a) (Prokaryotes > Bacteria > Bacilli > Listeria)
Derived from the reference map by orthology, which does not show that the pathway is active here.
Class: Metabolism > Biosynthesis of other secondary metabolites

dTDP-L-Rha biosynthesis, Glc-1P => dTDP-L-Rha (module M00793, complete in this genome)
1. D-Glucose 1-phosphate => dTDP-glucose. dTTP + D-Glucose 1-phosphate <=> Diphosphate + dTDP-glucose (R02328, EC 2.7.7.24). Catalysed by glucose-1-phosphate thymidylyltransferase: BN419_1296.
2. dTDP-glucose => dTDP-4-oxo-6-deoxy-D-glucose. dTDP-glucose <=> dTDP-4-oxo-6-deoxy-D-glucose + H2O (R06513, EC 4.2.1.46). Catalysed by dTDP-glucose 4,6-dehydratase: BN419_1298.
3. dTDP-4-oxo-6-deoxy-D-glucose <=> dTDP-4-dehydro-beta-L-rhamnose (R06514, EC 5.1.3.13). Catalysed by dTDP-4-dehydrorhamnose 3,5-epimerase: BN419_1297.
4. dTDP-4-dehydro-beta-L-rhamnose => dTDP-L-rhamnose. dTDP-L-rhamnose + NADP+ <=> dTDP-4-dehydro-beta-L-rhamnose + NADPH + H+ (R02777, EC 1.1.1.133). Catalysed by dTDP-4-dehydrorhamnose reductase: BN419_1299.

Further reactions
D-Glucose 1-phosphate <=> D-Glucose 6-phosphate (R08639, EC 5.4.2.2). Catalysed by phosphoglucomutase: BN419_2942.
1D-myo-Inositol 3-phosphate => myo-Inositol. 1D-myo-Inositol 3-phosphate + H2O <=> myo-Inositol + Orthophosphate (R01187, EC 3.1.3.25). Catalysed by myo-inositol-1(or 4)-monophosphatase: BN419_1281.
D-Glucose => D-Glucose 6-phosphate. ATP + D-Glucose <=> ADP + D-Glucose 6-phosphate (R00299, EC 2.7.1.2). Catalysed by glucokinase: BN419_1572.

Modules complete in this genome
dTDP-L-Rha biosynthesis, Glc-1P => dTDP-L-Rha (M00793)
